Zm_model_april_29_anaerobic_GF_2026 (nnguyen3/Zmobilis-OptKnock): Histidine Metabolism
Organism: Zymomonas mobilis subsp. mobilis ZM4 = ATCC 31821
10 reactions and 14 genes.

1. Phosphoribosylpyrophosphate synthetase (PRPPS), EC 2.7.6.1
   Alpha-D-Ribose 5-phosphate + ATP <-> H+ + 5-Phospho-alpha-D-ribose 1-diphosphate + AMP  (cytosol)
   Genes: ZMO1_ZMO1519

2. ATP phosphoribosyltransferase (ATPPRT), EC 2.4.2.17
   ATP + 5-Phospho-alpha-D-ribose 1-diphosphate -> 1-(5-Phosphoribosyl)-ATP + Diphosphate  (cytosol)
   Genes: ZMO1_ZMO1550

3. Phosphoribosyl-ATP pyrophosphatase (PRATPP), EC 3.6.1.31
   1-(5-Phosphoribosyl)-ATP + H2O -> 1-(5-Phosphoribosyl)-AMP + H+ + Diphosphate  (cytosol)
   Genes: ZMO1_ZMO1499 or ZMO1_ZMO1152

4. Phosphoribosyl-AMP cyclohydrolase (PRAMPC), EC 3.5.4.19
   1-(5-Phosphoribosyl)-AMP + H2O -> 1-(5-Phosphoribosyl)-5-[(5-phosphoribosylamino)methylideneamino]imidazole-4-carboxamide  (cytosol)
   Genes: ZMO1_ZMO1178

5. 1-(5-phosphoribosyl)-5-[(5-phosphoribosylamino)methylideneamino)imidazole-4-carboxamide isomerase (PRMICI), EC 5.3.1.16
   1-(5-Phosphoribosyl)-5-[(5-phosphoribosylamino)methylideneamino]imidazole-4-carboxamide <-> 5-[(5-phospho-1-deoxyribulos-1-ylamino)methylideneamino]-1-(5-phosphoribosyl)imidazole-4-carboxamide  (cytosol)
   Genes: ZMO1_ZMO1500 or ZMO1_ZMO1501

6. Imidazole-glycerol-3-phosphate synthase (IG3PS), EC 2.4.2.-, 4.1.3.-, 4.3.2.
   L-Glutamine + 5-[(5-phospho-1-deoxyribulos-1-ylamino)methylideneamino]-1-(5-phosphoribosyl)imidazole-4-carboxamide -> H+ + 5-Amino-1-(5-Phospho-D-ribosyl)imidazole-4-carboxamide + D-erythro-1-(Imidazol-4-yl)glycerol 3-phosphate + L-Glutamate  (cytosol)
   Genes: ZMO1_ZMO1502 and ZMO1_ZMO1500

7. Imidazoleglycerol-phosphate dehydratase (IGPDH), EC 4.2.1.19
   D-erythro-1-(Imidazol-4-yl)glycerol 3-phosphate -> 3-(Imidazol-4-yl)-2-oxopropyl phosphate + H2O  (cytosol)
   Genes: ZMO1_ZMO1503

8. Histidinol-phosphate transaminase (HSTPT), EC 2.6.1.9
   L-Glutamate + 3-(Imidazol-4-yl)-2-oxopropyl phosphate -> 2-Oxoglutarate + L-Histidinol phosphate  (cytosol)
   Genes: ZMO1_ZMO0002 or ZMO1_ZMO0421 or ZMO1_ZMO1727 or ZMO1_ZMO1950

9. Histidinol-phosphatase (HISTP), EC 3.1.3.15
   L-Histidinol phosphate + H2O -> Phosphate + L-Histidinol  (cytosol)
   Genes: ZMO1_ZMO1503

10. Histidinol dehydrogenase (HISTD), EC 1.1.1.23
   2 NAD+ + H2O + L-Histidinol -> 3 H+ + L-Histidine + 2 NADH  (cytosol)
   Genes: ZMO1_ZMO1551